One subsystem of Path2Models BMID000000141220, a genome-scale metabolic model of Escherichia coli O81 (strain ED1a): 3 reactions and 3 genes.
The model assigns no subsystems; reactions are grouped by the KEGG pathway of their KEGG reaction, so a group may be only a fragment of its pathway. Arrows are two-way because the pipeline did not curate directions.

1. retinol:NAD+ oxidoreductase, EC 1.1.1.1, 1.1.1.105
   H(+) + NADH(2-) + retinal <=> all-trans-retinol + NAD(+)  (intracellular)
   Genes: ECED1_0384 or ECED1_1631

2. retinol: NADP+ oxidoreductase, EC 1.1.1.-, 1.1.1.105, 1.1.1.300
   H(+) + retinal + NADPH <=> all-trans-retinol + NADP(+)  (intracellular)
   Genes: ECED1_0384 or ECED1_1631

3. retinyl-palmitate palmitohydrolase, EC 3.1.1.-, 3.1.1.1, 3.1.1.13, 3.1.1.21, 3.1.1.3, 3.1.1.64
   H2O + all-trans-retinyl palmitate <=> H(+) + palmitate + all-trans-retinol  (intracellular)
   Genes: MetaCyc_GJCU_4117_MONOMER

Genes: ECED1_0384, ECED1_1631, MetaCyc_GJCU_4117_MONOMER

Subsystem: Retinol metabolism